One subsystem of AOryzifermentans (Anna-cell/mimeco), a genome-scale metabolic model of an organism or community that the file does not name: 5 reactions and 1 gene.

- Glucose-1-phosphate <-> D-glucose-6-phosphate in the cytosol. alpha-D-Glucose 1-phosphate 1,6-phosphomutase (EC 5.4.2.2, 2.7.5.1), encoded by WP_089178901.1.
- Ribose 1-phosphate <-> ribose-5-phosphate in the cytosol. D-Ribose 1,5-phosphomutase (EC 5.4.2.2, 2.7.5.1), encoded by WP_089178901.1.
- alpha-D-Hexose 1-phosphate <-> alpha-D-Hexose 6-phosphate in the cytosol. alpha-D-Hexose 1-phosphate 1,6-phosphomutase (EC 5.4.2.2, 2.7.5.1), encoded by WP_089178901.1.
- Glucose-1-phosphate <-> beta-D-Glucose 6-phosphate in the cytosol. alpha-D-glucose 1,6-phosphomutase (EC 5.4.2.2, 2.7.5.1), encoded by WP_089178901.1.
- Ribose 1-phosphate <-> alpha-D-Ribose 5-phosphate in the cytosol. D-Ribose 1,5-phosphomutase (EC 5.4.2.2, 2.7.5.1), encoded by WP_089178901.1.

Subsystem: starch degradation V